L-valine degradation I in an organism or community that the file does not name
Subsystem of GCA_025147325.1 (dienerlab/2026_strain_course), a genome-scale metabolic model of an organism or community that the file does not name. It holds 3 reactions and 1 gene.

reaction | equation | compartment | EC | gene rule | PMID
L-Leucine:2-oxoglutarate aminotransferase | 2-Oxoglutarate + L-Leucine <=> L-Glutamate + 4MOP | cytosol | 2.6.1.42 | CP102262_1_1194 | -
L-Valine:2-oxoglutarate aminotransferase | 2-Oxoglutarate + L-Valine <=> L-Glutamate + 3-Methyl-2-oxobutanoate | cytosol | 2.6.1.42 | CP102262_1_1194 | -
L-Isoleucine:2-oxoglutarate aminotransferase | 2-Oxoglutarate + L-Isoleucine <=> L-Glutamate + 3MOP | cytosol | 2.6.1.42 | CP102262_1_1194 | -